A KEGG organism pathway
Organism: Mycolicibacterium arabiense (Prokaryotes > Bacteria > Actinomycetota > Mycolicibacterium)
The steps and any description are KEGG's general ones. This genome's genes are matched to them by orthology.

Reaction sequence 1
Step 1: Sulfate => Adenylyl sulfate. ATP + Sulfate <=> Diphosphate + Adenylyl sulfate (R00529, EC 2.7.7.4). Catalysed by bifunctional enzyme CysN/CysC: MARA_34160, cysNC (MARA_56450); sulfate adenylyltransferase subunit 2: MARA_34150, cysD (MARA_56440).
Step 2: Adenylyl sulfate => 3'-Phosphoadenylyl sulfate. ATP + Adenylyl sulfate <=> ADP + 3'-Phosphoadenylyl sulfate (R00509, EC 2.7.1.25). Catalysed by bifunctional enzyme CysN/CysC: MARA_34160, cysNC.
Step 3: 3'-Phosphoadenylyl sulfate => Sulfite. Thioredoxin + 3'-Phosphoadenylyl sulfate <=> Thioredoxin disulfide + Sulfite + Adenosine 3',5'-bisphosphate (R02021, EC 1.8.4.8). Catalysed by phosphoadenosine phosphosulfate reductase: cysH (MARA_60330).
Step 4: Sulfite => Hydrogen sulfide. Hydrogen sulfide + 3 NADP+ + 3 H2O <=> Sulfite + 3 NADPH + 3 H+ (R00858, EC 1.8.1.2). Catalysed by sulfite reductase (NADPH) flavoprotein alpha-component: MARA_05650, MARA_18820. Alternatively: Hydrogen sulfide + 6 Oxidized ferredoxin + 3 H2O <=> Sulfite + 6 Reduced ferredoxin + 6 H+ (R00859, EC 1.8.7.1). Catalysed by sulfite reductase (ferredoxin): MARA_60340.

Further reactions
* Hydrogen sulfide => L-Cysteine. O-Acetyl-L-serine + Hydrogen sulfide <=> L-Cysteine + Acetate (R00897, EC 2.5.1.47). Catalysed by cysteine synthase: MARA_46180.

This pathway is Sulfur cycle - Mycolicibacterium arabiense.
KEGG pathway marz01320
Class: Pathway map

Modules complete in this genome
* Cysteine biosynthesis, serine => cysteine (M00021)
* Assimilatory sulfate reduction, sulfate => H2S (M00176)
